KBase model GCF_000832605.1: Glycerophospholipid metabolism
Organism: Bacillus mycoides
105 reactions and 23 genes.
The model file names no subsystems; reactions are grouped by the subsystem or pathway that their identifiers have in BiGG, VMH, KEGG or MetaCyc, so a group may be only a fragment of its pathway.

1. Lysophospholipase L1 (2-acylglycerophosphoethanolamine, n-C16:1) (periplasm), EC 3.1.1.5
   H2O + 1-Acyl-sn-glycero-3-phosphoethanolamine hexadec-9-enoyl <=> H+ + Glycerophosphoethanolamine + hexadecenoate  (cytosol)
   Genes: BG05_RS08225 and BG05_RS22210

2. Lysophospholipase L2 (2-acylglycerophosphoethanolamine, n-C12:0), EC 3.1.1.5
   H2O + 2-Acyl-sn-glycero-3-phosphoethanolamine dodecanoyl <=> H+ + Glycerophosphoethanolamine + ddca  (cytosol)
   Genes: BG05_RS08225 and BG05_RS22210

3. Lysophospholipase L1 (2-acylglycerophosphoethanolamine, n-C18:1) (periplasm), EC 3.1.1.5
   H2O + L-2-Lysophosphatidylethanolamine <=> H+ + Glycerophosphoethanolamine + octadecenoate  (cytosol)
   Genes: BG05_RS08225 and BG05_RS22210

4. Lysophospholipase L2 (2-acylglycerophosphoethanolamine, n-C16:0), EC 3.1.1.5
   H2O + 2-Acyl-sn-glycero-3-phosphoethanolamine (n-C16:0) <=> H+ + Palmitate + Glycerophosphoethanolamine  (cytosol)
   Genes: BG05_RS08225 and BG05_RS22210

5. Lysophospholipase L1 (2-acylglycerophosphotidate, n-C16:0) (periplasm), EC 3.1.1.5
   H2O + 1-hexadecanoyl-sn-glycerol 3-phosphate <=> 2 H+ + Glycerol-3-phosphate + Palmitate  (cytosol)
   Genes: BG05_RS08225 and BG05_RS22210

6. Lysophospholipase L2 (2-acylglycerophosphotidate, n-C12:0), EC 3.1.1.5
   H2O + 2-dodecanoyl-sn-glycerol 3-phosphate <=> 2 H+ + Glycerol-3-phosphate + ddca  (cytosol)
   Genes: BG05_RS08225 and BG05_RS22210

7. Lysophospholipase L1 (2-acylglycerophosphotidate, n-C12:0) (periplasm), EC 3.1.1.5
   H2O + 1-dodecanoyl-sn-glycerol 3-phosphate <=> H+ + Glycerol-3-phosphate + ddca  (cytosol)
   Genes: BG05_RS08225 and BG05_RS22210

8. Lysophospholipase L2 (2-acylglycerophosphotidate, n-C18:1), EC 3.1.1.5
   H2O + 2-octadec-11-enoyl-sn-glycerol 3-phosphate <=> 2 H+ + Glycerol-3-phosphate + octadecenoate  (cytosol)
   Genes: BG05_RS08225 and BG05_RS22210

9. Lysophospholipase L1 (2-acylglycerophosphotidate, n-C18:1) (periplasm), EC 3.1.1.5
   H2O + 1-octadec-11-enoyl-sn-glycerol 3-phosphate <=> 2 H+ + Glycerol-3-phosphate + octadecenoate  (cytosol)
   Genes: BG05_RS08225 and BG05_RS22210

10. sn-Glycerol-3-phosphate:NADP+ 2-oxidoreductase, EC 1.1.1.94
   NADP + Glycerol-3-phosphate <=> NADPH + H+ + Glycerone-phosphate  (cytosol)
   Genes: BG05_RS05485 and BG05_RS23560

11. sn-Glycerol-3-phosphate:NAD+ 2-oxidoreductase, EC 1.1.1.8, 1.1.1.94
   NAD + Glycerol-3-phosphate <=> NADH + H+ + Glycerone-phosphate  (cytosol)
   Genes: BG05_RS05485 and BG05_RS23560

12. sn-Glycerol-3-phosphate:(acceptor) 2-oxidoreductase, EC 1.1.5.3, 1.1.99.5
   FAD + H+ + Glycerol-3-phosphate <=> Glycerone-phosphate + FADH2  (cytosol)
   Genes: BG05_RS25855

13. glycerol-3-phosphate acyltransferase (C18:0), EC 2.3.1.15
   H+ + Glycerol-3-phosphate + Octadecanoyl-ACP => ACP + 1-octadecanoyl-sn-glycerol 3-phosphate  (cytosol)
   Genes: BG05_RS13920 and BG05_RS12645

14. Lysophospholipase L1 (2-acylglycerophosphotidate, n-C18:0) (periplasm), EC 3.1.1.5
   H2O + 1-octadecanoyl-sn-glycerol 3-phosphate <=> H+ + Glycerol-3-phosphate + ocdca  (cytosol)
   Genes: BG05_RS08225 and BG05_RS22210

15. Phosphatidylglycerol synthase (n-C16:0), EC 2.7.8.5
   Glycerol-3-phosphate + CDP-1,2-dihexadecanoylglycerol <=> CMP + Phosphatidylglycerophosphate dihexadecanoyl  (cytosol)
   Genes: BG05_RS13000

16. phosphatidylglycerol phosphate phosphatase (n-C16:0), EC 3.1.3.27
   H2O + Phosphatidylglycerophosphate dihexadecanoyl => Phosphate + H+ + Phosphatidylglycerol dihexadecanoyl  (cytosol)
   Genes: BG05_RS20295 and BG05_RS24700 and BG05_RS08215

17. Phosphatidylglycerol synthase (n-C18:1), EC 2.7.8.5
   Glycerol-3-phosphate + CDP-1,2-dioctadec-11-enoylglycerol <=> CMP + Phosphatidylglycerophosphate dioctadec-11-enoyl  (cytosol)
   Genes: BG05_RS13000

18. phosphatidylglycerol phosphate phosphatase (n-C18:1), EC 3.1.3.27
   H2O + Phosphatidylglycerophosphate dioctadec-11-enoyl => Phosphate + H+ + Phosphatidylglycerol dioctadec-11-enoyl  (cytosol)
   Genes: BG05_RS20295 and BG05_RS24700 and BG05_RS08215

19. Lysophospholipase L2 (2-acylglycerophosphotidate, n-C18:0), EC 3.1.1.5
   H2O + 2-octadecanoyl-sn-glycerol 3-phosphate <=> 2 H+ + Glycerol-3-phosphate + ocdca  (cytosol)
   Genes: BG05_RS08225 and BG05_RS22210

20. Lysophospholipase L2 (2-acylglycerophosphotidate, n-C16:1), EC 3.1.1.5
   H2O + 2-hexadec-9-enoyl-sn-glycerol 3-phosphate <=> 2 H+ + Glycerol-3-phosphate + hexadecenoate  (cytosol)
   Genes: BG05_RS08225 and BG05_RS22210

21. glycerol-3-phosphate acyltransferase (C12:0), EC 2.3.1.15
   Glycerol-3-phosphate + Dodecanoyl-ACP => ACP + 1-dodecanoyl-sn-glycerol 3-phosphate  (cytosol)
   Genes: BG05_RS13920 and BG05_RS12645

22. 1-tetradecanoyl-sn-glycerol 3-phosphate O-acyltransferase (n-C12:0), EC 2.3.1.51
   H+ + Dodecanoyl-ACP + 1-dodecanoyl-sn-glycerol 3-phosphate => ACP + 1,2-didodecanoyl-sn-glycerol 3-phosphate  (cytosol)
   Genes: BG05_RS03275 and BG05_RS20585

23. CDP-diacylglycerol synthetase (n-C12:0), EC 2.7.7.41
   CTP + 1,2-didodecanoyl-sn-glycerol 3-phosphate <=> PPi + H+ + CDP-1,2-didodecanoylglycerol  (cytosol)
   Genes: BG05_RS12800

24. Phosphatidylserine syntase (n-C12:0), EC 2.7.8.8
   L-Serine + CDP-1,2-didodecanoylglycerol => CMP + 2 H+ + phosphatidylserine didodecanoyl  (cytosol)
   Genes: BG05_RS24005 and BG05_RS18620

25. Phosphatidylserine decarboxylase (n-C12:0), EC 4.1.1.65
   2 H+ + phosphatidylserine didodecanoyl <=> CO2 + phosphatidylethanolamine didodecanoyl  (cytosol)
   Genes: BG05_RS10205

26. Phosphatidylglycerol synthase (n-C12:0), EC 2.7.8.5
   Glycerol-3-phosphate + CDP-1,2-didodecanoylglycerol <=> CMP + Phosphatidylglycerophosphate didodecanoyl  (cytosol)
   Genes: BG05_RS13000

27. phosphatidylglycerol phosphate phosphatase (n-C14:0), EC 3.1.3.27
   H2O + Phosphatidylglycerophosphate didodecanoyl => Phosphate + H+ + Phosphatidylglycerol didodecanoyl  (cytosol)
   Genes: BG05_RS20295 and BG05_RS24700 and BG05_RS08215

28. diacylglycerol kinase (n-C12:0), EC 2.7.1.107
   ATP + 1,2-Diacyl-sn-glycerol didodecanoyl <=> ADP + 1,2-didodecanoyl-sn-glycerol 3-phosphate  (cytosol)
   Genes: BG05_RS10385

29. Phosphatidylglycerol synthase (n-C18:0), EC 2.7.8.5
   Glycerol-3-phosphate + CDP-1,2-dioctadecanoylglycerol <=> CMP + Phosphatidylglycerophosphate dioctadecanoyl  (cytosol)
   Genes: BG05_RS13000

30. phosphatidylglycerol phosphate phosphatase (n-C18:0), EC 3.1.3.27
   H2O + Phosphatidylglycerophosphate dioctadecanoyl => Phosphate + H+ + Phosphatidylglycerol dioctadecanoyl  (cytosol)
   Genes: BG05_RS20295 and BG05_RS24700 and BG05_RS08215

31. Lysophospholipase L2 (2-acylglycerophosphotidate, n-C16:0), EC 3.1.1.5
   H2O + 2-hexadecanoyl-sn-glycerol 3-phosphate <=> 2 H+ + Glycerol-3-phosphate + Palmitate  (cytosol)
   Genes: BG05_RS08225 and BG05_RS22210

32. glycerol-3-phosphate acyltransferase (C14:0), EC 2.3.1.15
   Glycerol-3-phosphate + Myristoyl-ACP => ACP + 1-tetradecanoyl-sn-glycerol 3-phosphate  (cytosol)
   Genes: BG05_RS13920 and BG05_RS12645

33. 1-tetradecanoyl-sn-glycerol 3-phosphate O-acyltransferase (n-C14:0), EC 2.3.1.51
   H+ + Myristoyl-ACP + 1-tetradecanoyl-sn-glycerol 3-phosphate => ACP + 1,2-ditetradecanoyl-sn-glycerol 3-phosphate  (cytosol)
   Genes: BG05_RS03275 and BG05_RS20585

34. CDP-diacylglycerol synthetase (n-C14:0), EC 2.7.7.41
   CTP + 1,2-ditetradecanoyl-sn-glycerol 3-phosphate <=> PPi + H+ + CDP-1,2-ditetradecanoylglycerol  (cytosol)
   Genes: BG05_RS12800

35. Phosphatidylserine syntase (n-C14:0), EC 2.7.8.8
   L-Serine + CDP-1,2-ditetradecanoylglycerol => CMP + 2 H+ + phosphatidylserine ditetradecanoyl  (cytosol)
   Genes: BG05_RS24005 and BG05_RS18620

36. Phosphatidylserine decarboxylase (n-C14:0), EC 4.1.1.65
   2 H+ + phosphatidylserine ditetradecanoyl <=> CO2 + phosphatidylethanolamine ditetradecanoyl  (cytosol)
   Genes: BG05_RS10205

37. Phosphatidylglycerol synthase (n-C14:0), EC 2.7.8.5
   Glycerol-3-phosphate + CDP-1,2-ditetradecanoylglycerol <=> CMP + Phosphatidylglycerophosphate ditetradecanoyl  (cytosol)
   Genes: BG05_RS13000

38. phosphatidylglycerol phosphate phosphatase (n-C14:0), EC 3.1.3.27
   H2O + Phosphatidylglycerophosphate ditetradecanoyl => Phosphate + H+ + Phosphatidylglycerol ditetradecanoyl  (cytosol)
   Genes: BG05_RS20295 and BG05_RS24700 and BG05_RS08215

39. diacylglycerol kinase (n-C14:0), EC 2.7.1.107
   ATP + 1,2-Diacyl-sn-glycerol ditetradecanoyl <=> ADP + 1,2-ditetradecanoyl-sn-glycerol 3-phosphate  (cytosol)
   Genes: BG05_RS10385

40. Lysophospholipase L1 (2-acylglycerophosphotidate, n-C14:0) (periplasm), EC 3.1.1.5
   H2O + 1-tetradecanoyl-sn-glycerol 3-phosphate <=> H+ + Glycerol-3-phosphate + Myristic acid  (cytosol)
   Genes: BG05_RS08225 and BG05_RS22210

41. glycerol-3-phosphate acyltransferase (C18:1), EC 2.3.1.15
   2 H+ + Glycerol-3-phosphate + Octadecenoyl-ACP => ACP + 1-octadec-11-enoyl-sn-glycerol 3-phosphate  (cytosol)
   Genes: BG05_RS13920 and BG05_RS12645

42. 1-octadec-7-enoyl-sn-glycerol 3-phosphate O-acyltransferase (n-C18:1), EC 2.3.1.51
   H+ + Octadecenoyl-ACP + 1-octadec-11-enoyl-sn-glycerol 3-phosphate => ACP + 1,2-dioctadec-11-enoyl-sn-glycerol 3-phosphate  (cytosol)
   Genes: BG05_RS03275 and BG05_RS20585

43. diacylglycerol kinase (n-C18:1), EC 2.7.1.107
   ATP + 1,2-Diacyl-sn-glycerol dioctadec-11-enoyl <=> ADP + 1,2-dioctadec-11-enoyl-sn-glycerol 3-phosphate  (cytosol)
   Genes: BG05_RS10385

44. CDP-diacylglycerol synthetase (n-C18:1), EC 2.7.7.41
   CTP + 1,2-dioctadec-11-enoyl-sn-glycerol 3-phosphate <=> PPi + H+ + CDP-1,2-dioctadec-11-enoylglycerol  (cytosol)
   Genes: BG05_RS12800

45. Phosphatidylserine syntase (n-C18:1), EC 2.7.8.8
   L-Serine + CDP-1,2-dioctadec-11-enoylglycerol => CMP + 2 H+ + phosphatidylserine dioctadec-11-enoyl  (cytosol)
   Genes: BG05_RS24005 and BG05_RS18620

46. Phosphatidylserine decarboxylase (n-C18:1), EC 4.1.1.65
   2 H+ + phosphatidylserine dioctadec-11-enoyl <=> CO2 + phosphatidylethanolamine dioctadec-11-enoyl  (cytosol)
   Genes: BG05_RS10205

47. Phosphatidylglycerol synthase (n-C14:1), EC 2.7.8.5
   Glycerol-3-phosphate + CDP-1,2-ditetradec-7-enoylglycerol <=> CMP + Phosphatidylglycerophosphate ditetradec-7-enoyl  (cytosol)
   Genes: BG05_RS13000

48. phosphatidylglycerol phosphate phosphatase (n-C14:1), EC 3.1.3.27
   H2O + Phosphatidylglycerophosphate ditetradec-7-enoyl => Phosphate + H+ + Phosphatidylglycerol ditetradec-7-enoyl  (cytosol)
   Genes: BG05_RS20295 and BG05_RS24700 and BG05_RS08215

49. CTP:sn-glycerol-3-phosphate cytidylyltransferase, EC 2.7.7.39
   CTP + Glycerol-3-phosphate <=> PPi + CDPglycerol  (cytosol)
   Genes: BG05_RS05470

50. Lysophospholipase L2 (2-acylglycerophosphotidate, n-C14:0), EC 3.1.1.5
   H2O + 2-tetradecanoyl-sn-glycerol 3-phosphate <=> 2 H+ + Glycerol-3-phosphate + Myristic acid  (cytosol)
   Genes: BG05_RS08225 and BG05_RS22210

51. glycerol-3-phosphate acyltransferase (C14:1), EC 2.3.1.15
   2 H+ + Glycerol-3-phosphate + Tetradecenoyl-ACP => ACP + 1-tetradec-7-enoyl-sn-glycerol 3-phosphate  (cytosol)
   Genes: BG05_RS13920 and BG05_RS12645

52. Lysophospholipase L1 (2-acylglycerophosphotidate, n-C14:1) (periplasm), EC 3.1.1.5
   H2O + 1-tetradec-7-enoyl-sn-glycerol 3-phosphate => 2 H+ + Glycerol-3-phosphate + tetradecenoate  (cytosol)
   Genes: BG05_RS08225 and BG05_RS22210

53. glycerol-3-phosphate acyltransferase (C16:1), EC 2.3.1.15
   2 H+ + Glycerol-3-phosphate + Hexadecenoyl-ACP => ACP + 1-hexadec-9-enoyl-sn-glycerol 3-phosphate  (cytosol)
   Genes: BG05_RS13920 and BG05_RS12645

54. 1-hexadec-7-enoyl-sn-glycerol 3-phosphate O-acyltransferase (n-C16:1), EC 2.3.1.51
   H+ + Hexadecenoyl-ACP + 1-hexadec-9-enoyl-sn-glycerol 3-phosphate => ACP + 1,2-dihexadec-9-enoyl-sn-glycerol 3-phosphate  (cytosol)
   Genes: BG05_RS03275 and BG05_RS20585

55. CDP-diacylglycerol synthetase (n-C16:1), EC 2.7.7.41
   CTP + 1,2-dihexadec-9-enoyl-sn-glycerol 3-phosphate <=> PPi + H+ + CDP-1,2-dihexadec-9-enoylglycerol  (cytosol)
   Genes: BG05_RS12800

56. Phosphatidylserine syntase (n-C16:1), EC 2.7.8.8
   L-Serine + CDP-1,2-dihexadec-9-enoylglycerol => CMP + 2 H+ + phosphatidylserine dihexadec-9-enoyl  (cytosol)
   Genes: BG05_RS24005 and BG05_RS18620

57. Phosphatidylserine decarboxylase (n-C16:1), EC 4.1.1.65
   2 H+ + phosphatidylserine dihexadec-9-enoyl <=> CO2 + phosphatidylethanolamine dihexadec-9enoyl  (cytosol)
   Genes: BG05_RS10205

58. Phosphatidylglycerol synthase (n-C16:1), EC 2.7.8.5
   Glycerol-3-phosphate + CDP-1,2-dihexadec-9-enoylglycerol <=> CMP + Phosphatidylglycerophosphate dihexadec-9-enoyl  (cytosol)
   Genes: BG05_RS13000

59. phosphatidylglycerol phosphate phosphatase (n-C16:1), EC 3.1.3.27
   H2O + Phosphatidylglycerophosphate dihexadec-9-enoyl => Phosphate + H+ + Phosphatidylglycerol dihexadec-9-enoyl  (cytosol)
   Genes: BG05_RS20295 and BG05_RS24700 and BG05_RS08215

60. diacylglycerol kinase (n-C16:1), EC 2.7.1.107
   ATP + 1,2-Diacyl-sn-glycerol dihexadec-9-enoyl <=> ADP + 1,2-dihexadec-9-enoyl-sn-glycerol 3-phosphate  (cytosol)
   Genes: BG05_RS10385

61. Lysophospholipase L1 (2-acylglycerophosphotidate, n-C16:1) (periplasm), EC 3.1.1.5
   H2O + 1-hexadec-9-enoyl-sn-glycerol 3-phosphate <=> 2 H+ + Glycerol-3-phosphate + hexadecenoate  (cytosol)
   Genes: BG05_RS08225 and BG05_RS22210

62. glycerol-3-phosphate acyltransferase (C16:0), EC 2.3.1.15
   2 H+ + Glycerol-3-phosphate + Palmitoyl-ACP => ACP + 1-hexadecanoyl-sn-glycerol 3-phosphate  (cytosol)
   Genes: BG05_RS13920 and BG05_RS12645

63. 1-hexadecanoyl-sn-glycerol 3-phosphate O-acyltransferase (n-C16:0), EC 2.3.1.51
   H+ + Palmitoyl-ACP + 1-hexadecanoyl-sn-glycerol 3-phosphate => ACP + 1,2-dihexadecanoyl-sn-glycerol 3-phosphate  (cytosol)
   Genes: BG05_RS03275 and BG05_RS20585

64. diacylglycerol kinase (n-C16:0), EC 2.7.1.107
   ATP + 1,2-Diacyl-sn-glycerol dihexadecanoyl <=> ADP + 1,2-dihexadecanoyl-sn-glycerol 3-phosphate  (cytosol)
   Genes: BG05_RS10385

65. CDP-diacylglycerol synthetase (n-C16:0), EC 2.7.7.41
   CTP + 1,2-dihexadecanoyl-sn-glycerol 3-phosphate <=> PPi + H+ + CDP-1,2-dihexadecanoylglycerol  (cytosol)
   Genes: BG05_RS12800

66. Phosphatidylserine syntase (n-C16:0), EC 2.7.8.8
   L-Serine + CDP-1,2-dihexadecanoylglycerol => CMP + 2 H+ + phosphatidylserine dihexadecanoyl  (cytosol)
   Genes: BG05_RS24005 and BG05_RS18620

67. Phosphatidylserine decarboxylase (n-C16:0), EC 4.1.1.65
   2 H+ + phosphatidylserine dihexadecanoyl <=> CO2 + phosphatidylethanolamine dihexadecanoyl  (cytosol)
   Genes: BG05_RS10205

68. Lysophospholipase L1 (2-acylglycerophosphoglycerol, n-C16:1) (periplasm), EC 3.1.1.5
   H2O + 1-Acyl-sn-glycero-3-phosphoglycerol hexadec-9-enoyl <=> H+ + Glycerophosphoglycerol + hexadecenoate  (cytosol)
   Genes: BG05_RS08225 and BG05_RS22210

69. Glycerophosphodiester phosphodiesterase (Glycerophosphoglycerol), EC 3.1.4.46
   H2O + Glycerophosphoglycerol => H+ + Glycerol-3-phosphate + Glycerol  (cytosol)
   Genes: (BG05_RS05010 and BG05_RS28205 and BG05_RS11060) or BG05_RS18415

70. Lysophospholipase L2 (2-acylglycerophosphoglycerol, n-C12:0), EC 3.1.1.5
   H2O + 2-Acyl-sn-glycero-3-phosphoglycerol dodecanoyl <=> H+ + ddca + Glycerophosphoglycerol  (cytosol)
   Genes: BG05_RS08225 and BG05_RS22210

71. Lysophospholipase L1 (2-acylglycerophosphoethanolamine, n-C12:0) (periplasm), EC 3.1.1.5
   H2O + 1-Acyl-sn-glycero-3-phosphoethanolamine dodecanoyl <=> H+ + Glycerophosphoethanolamine + ddca  (cytosol)
   Genes: BG05_RS08225 and BG05_RS22210

72. Lysophospholipase L2 (2-acylglycerophosphoethanolamine, n-C18:1), EC 3.1.1.5
   H2O + 2-Acyl-sn-glycero-3-phosphoethanolamine octadec-11-enoyl <=> H+ + Glycerophosphoethanolamine + octadecenoate  (cytosol)
   Genes: BG05_RS08225 and BG05_RS22210

73. Lysophospholipase L2 (2-acylglycerophosphoethanolamine, n-C14:0), EC 3.1.1.5
   H2O + 2-Acyl-sn-glycero-3-phosphoethanolamine tetradecanoyl <=> H+ + Glycerophosphoethanolamine + Myristic acid  (cytosol)
   Genes: BG05_RS08225 and BG05_RS22210

74. Lysophospholipase L2 (2-acylglycerophosphoethanolamine, n-C18:0), EC 3.1.1.5
   H2O + 2-Acyl-sn-glycero-3-phosphoethanolamine (n-C18:0) <=> H+ + Glycerophosphoethanolamine + ocdca  (cytosol)
   Genes: BG05_RS08225 and BG05_RS22210

75. Lysophospholipase L1 (2-acylglycerophosphoethanolamine, n-C14:0) (periplasm), EC 3.1.1.5
   H2O + 1-Acyl-sn-glycero-3-phosphoethanolamine tetradecanoyl <=> H+ + Glycerophosphoethanolamine + Myristic acid  (cytosol)
   Genes: BG05_RS08225 and BG05_RS22210

76. sn-Glycero-3-phosphoethanolamine glycerophosphohydrolase, EC 3.1.4.2, 3.1.4.46
   H2O + Glycerophosphoethanolamine => H+ + Glycerol-3-phosphate + Aminoethanol  (cytosol)
   Genes: (BG05_RS05010 and BG05_RS28205 and BG05_RS11060) or BG05_RS18415

77. Lysophospholipase L1 (2-acylglycerophosphoethanolamine, n-C16:0) (periplasm), EC 3.1.1.5
   H2O + 1-Acyl-sn-glycero-3-phosphoethanolamine hexadecanoyl <=> H+ + Palmitate + Glycerophosphoethanolamine  (cytosol)
   Genes: BG05_RS08225 and BG05_RS22210

78. Lysophospholipase L1 (2-acylglycerophosphoglycerol, n-C16:0) (periplasm), EC 3.1.1.5
   H2O + 1-Acyl-sn-glycero-3-phosphoglycerol hexadecanoyl <=> H+ + Palmitate + Glycerophosphoglycerol  (cytosol)
   Genes: BG05_RS08225 and BG05_RS22210

79. Lysophospholipase L2 (2-acylglycerophosphoglycerol, n-C16:0), EC 3.1.1.5
   H2O + 2-Acyl-sn-glycero-3-phosphoglycerol hexadecanoyl <=> H+ + Palmitate + Glycerophosphoglycerol  (cytosol)
   Genes: BG05_RS08225 and BG05_RS22210

80. Lysophospholipase L1 (2-acylglycerophosphoglycerol, n-C18:0) (periplasm), EC 3.1.1.5
   H2O + 1-Acyl-sn-glycero-3-phosphoglycerol octadecanoyl <=> H+ + ocdca + Glycerophosphoglycerol  (cytosol)
   Genes: BG05_RS08225 and BG05_RS22210

81. Lysophospholipase L2 (2-acylglycerophosphoglycerol, n-C18:0), EC 3.1.1.5
   H2O + 2-Acyl-sn-glycero-3-phosphoglycerol octadecanoyl <=> H+ + ocdca + Glycerophosphoglycerol  (cytosol)
   Genes: BG05_RS08225 and BG05_RS22210

82. Lysophospholipase L1 (2-acylglycerophosphoglycerol, n-C14:1) (periplasm), EC 3.1.1.5
   H2O + 1-Acyl-sn-glycero-3-phosphoglycerol tetradec-7-enoyl <=> H+ + Glycerophosphoglycerol + tetradecenoate  (cytosol)
   Genes: BG05_RS08225 and BG05_RS22210

83. Lysophospholipase L2 (2-acylglycerophosphoglycerol, n-C14:0), EC 3.1.1.5
   H2O + 2-Acyl-sn-glycero-3-phosphoglycerol tetradecanoyl <=> H+ + Glycerophosphoglycerol + Myristic acid  (cytosol)
   Genes: BG05_RS08225 and BG05_RS22210

84. Lysophospholipase L2 (2-acylglycerophosphoglycerol, n-C18:1), EC 3.1.1.5
   H2O + 2-Acyl-sn-glycero-3-phosphoglycerol octadec-11-enoyl <=> H+ + Glycerophosphoglycerol + octadecenoate  (cytosol)
   Genes: BG05_RS08225 and BG05_RS22210

85. Lysophospholipase L1 (2-acylglycerophosphoglycerol, n-C12:0) (periplasm), EC 3.1.1.5
   H2O + 1-Acyl-sn-glycero-3-phosphoglycerol dodecanoyl <=> H+ + ddca + Glycerophosphoglycerol  (cytosol)
   Genes: BG05_RS08225 and BG05_RS22210

86. Lysophospholipase L1 (2-acylglycerophosphoglycerol, n-C14:0) (periplasm), EC 3.1.1.5
   H2O + 1-Acyl-sn-glycero-3-phosphoglycerol tetradecanoyl <=> H+ + Glycerophosphoglycerol + Myristic acid  (cytosol)
   Genes: BG05_RS08225 and BG05_RS22210

87. Lysophospholipase L1 (2-acylglycerophosphoglycerol, n-C18:1) (periplasm), EC 3.1.1.5
   H2O + 1-Acyl-sn-glycero-3-phosphoglycerol octadec-11-enoyl <=> H+ + Glycerophosphoglycerol + octadecenoate  (cytosol)
   Genes: BG05_RS08225 and BG05_RS22210

88. Lysophospholipase L2 (2-acylglycerophosphoglycerol, n-C16:1), EC 3.1.1.5
   H2O + 2-Acyl-sn-glycero-3-phosphoglycerol hexadec-9-enoyl <=> H+ + Glycerophosphoglycerol + hexadecenoate  (cytosol)
   Genes: BG05_RS08225 and BG05_RS22210

89. Lysophospholipase L2 (2-acylglycerophosphoethanolamine, n-C16:1), EC 3.1.1.5
   H2O + 2-Acyl-sn-glycero-3-phosphoethanolamine hexadec-9-enoyl <=> H+ + Glycerophosphoethanolamine + hexadecenoate  (cytosol)
   Genes: BG05_RS08225 and BG05_RS22210

90. Lysophospholipase L1 (2-acylglycerophosphoethanolamine, n-C14:1) (periplasm), EC 3.1.1.5
   H2O + 1-Acyl-sn-glycero-3-phosphoethanolamine tetradec-7-enoyl <=> H+ + Glycerophosphoethanolamine + tetradecenoate  (cytosol)
   Genes: BG05_RS08225 and BG05_RS22210

91. 1-tetradec-7-enoyl-sn-glycerol 3-phosphate O-acyltransferase (n-C14:1), EC 2.3.1.51
   H+ + Tetradecenoyl-ACP + 1-tetradec-7-enoyl-sn-glycerol 3-phosphate => ACP + 1,2-ditetradec-7-enoyl-sn-glycerol 3-phosphate  (cytosol)
   Genes: BG05_RS03275 and BG05_RS20585

92. diacylglycerol kinase (n-C14:1), EC 2.7.1.107
   ATP + 1,2-Diacyl-sn-glycerol ditetradec-7-enoyl <=> ADP + 1,2-ditetradec-7-enoyl-sn-glycerol 3-phosphate  (cytosol)
   Genes: BG05_RS10385

93. CDP-diacylglycerol synthetase (n-C14:1), EC 2.7.7.41
   CTP + 1,2-ditetradec-7-enoyl-sn-glycerol 3-phosphate <=> PPi + H+ + CDP-1,2-ditetradec-7-enoylglycerol  (cytosol)
   Genes: BG05_RS12800

94. Phosphatidylserine syntase (n-C14:1), EC 2.7.8.8
   L-Serine + CDP-1,2-ditetradec-7-enoylglycerol => CMP + 2 H+ + phosphatidylserine ditetradec-7-enoyl  (cytosol)
   Genes: BG05_RS24005 and BG05_RS18620

95. Phosphatidylserine decarboxylase (n-C14:1), EC 4.1.1.65
   2 H+ + phosphatidylserine ditetradec-7-enoyl <=> CO2 + phosphatidylethanolamine ditetradec-7-enoyl  (cytosol)
   Genes: BG05_RS10205

96. 1-octadecanoyl-sn-glycerol 3-phosphate O-acyltransferase (n-C18:0), EC 2.3.1.51
   2 H+ + Octadecanoyl-ACP + 1-octadecanoyl-sn-glycerol 3-phosphate => ACP + 1,2-dioctadecanoyl-sn-glycerol 3-phosphate  (cytosol)
   Genes: BG05_RS03275 and BG05_RS20585

97. CDP-diacylglycerol synthetase (n-C18:0), EC 2.7.7.41
   CTP + 1,2-dioctadecanoyl-sn-glycerol 3-phosphate <=> PPi + H+ + CDP-1,2-dioctadecanoylglycerol  (cytosol)
   Genes: BG05_RS12800

98. Phosphatidylserine syntase (n-C18:0), EC 2.7.8.8
   L-Serine + CDP-1,2-dioctadecanoylglycerol => CMP + 2 H+ + phosphatidylserine dioctadecanoyl  (cytosol)
   Genes: BG05_RS24005 and BG05_RS18620

99. Phosphatidylserine decarboxylase (n-C18:0), EC 4.1.1.65
   2 H+ + phosphatidylserine dioctadecanoyl <=> CO2 + phosphatidylethanolamine dioctadecanoyl  (cytosol)
   Genes: BG05_RS10205

100. diacylglycerol kinase (n-C18:0), EC 2.7.1.107
   ATP + 1,2-Diacyl-sn-glycerol dioctadecanoyl <=> ADP + 1,2-dioctadecanoyl-sn-glycerol 3-phosphate  (cytosol)
   Genes: BG05_RS10385

101. sn-Glycero-3-phosphocholine glycerophosphohydrolase, EC 3.1.4.2, 3.1.4.46
   H2O + Glycerophosphocholine => H+ + Glycerol-3-phosphate + Choline  (cytosol)
   Genes: (BG05_RS05010 and BG05_RS28205 and BG05_RS11060) or BG05_RS18415

102. Lysophospholipase L2 (2-acylglycerophosphoglycerol, n-C14:1), EC 3.1.1.5
   H2O + 2-Acyl-sn-glycero-3-phosphoglycerol tetradec-7-enoyl => H+ + Glycerophosphoglycerol + tetradecenoate  (cytosol)
   Genes: BG05_RS08225 and BG05_RS22210

103. Lysophospholipase L2 (2-acylglycerophosphoethanolamine, n-C14:1), EC 3.1.1.5
   H2O + 2-Acyl-sn-glycero-3-phosphoethanolamine tetradec-7-enoyl => H+ + Glycerophosphoethanolamine + tetradecenoate  (cytosol)
   Genes: BG05_RS08225 and BG05_RS22210

104. Lysophospholipase L1 (2-acylglycerophosphoethanolamine, n-C18:0) (periplasm), EC 3.1.1.5
   H2O + H+ + L-2-Lysophosphatidylethanolamine => Glycerophosphoethanolamine + ocdca  (cytosol)
   Genes: BG05_RS08225 and BG05_RS22210

105. Lysophospholipase L2 (2-acylglycerophosphotidate, n-C14:1), EC 3.1.1.5
   H2O + 2-tetradec-7-enoyl-sn-glycerol 3-phosphate => 2 H+ + Glycerol-3-phosphate + tetradecenoate  (cytosol)
   Genes: BG05_RS08225 and BG05_RS22210